# Arginine biosynthesis - Streptococcus pyogenes M1 GAS (serotype M1)
KEGG pathway spy00220
Organism: Streptococcus pyogenes M1 GAS (serotype M1) (Prokaryotes > Bacteria > Bacilli > Streptococcus)
The steps and any description are KEGG's general ones. This genome's genes are matched to them by orthology.
Class: Metabolism > Amino acid metabolism

Ornithine-ammonia cycle (module M00978, partly present):
Step 1: Ammonia => L-Glutamine. ATP + L-Glutamate + Ammonia <=> ADP + Orthophosphate + L-Glutamine (R00253, EC 6.3.1.2). Catalysed by glutamine synthetase: glnA (SPy_1877).
Step 2: L-Glutamine => Carbamoyl phosphate. 2 ATP + L-Glutamine + HCO3- + H2O <=> 2 ADP + Orthophosphate + L-Glutamate + Carbamoyl phosphate (R00575, EC 6.3.5.5). Catalysed by carbamoyl-phosphate synthase large subunit: carB (SPy_0835); carbamoyl-phosphate synthase small subunit: carA (SPy_0833).
Step 3: Carbamoyl phosphate => L-Citrulline. Carbamoyl phosphate + L-Ornithine <=> Orthophosphate + L-Citrulline (R01398, EC 2.1.3.3). Catalysed by ornithine carbamoyltransferase: arcB (SPy_1544).
Step 4: L-Citrulline => N-(L-Arginino)succinate. Reaction R01954. No gene is listed for this step.
Step 5: N-(L-Arginino)succinate => L-Arginine. Reaction R01086. No gene is listed for this step.
Step 6: L-Arginine => CO2 + Ammonia. Reaction R13308. No gene is listed for this step.

Further reactions:
- Ammonia <=> Carbamoyl phosphate. ATP + Ammonia + HCO3- <=> ADP + Carbamoyl phosphate + H2O (R00150, EC 2.7.2.2). Catalysed by carbamate kinase: arcC (SPy_1541).
- L-Arginine <=> L-Citrulline. L-Arginine + H2O <=> L-Citrulline + Ammonia (R00552, EC 3.5.3.6). Catalysed by arginine deiminase: sagP (SPy_1547).
- L-Glutamine => Ammonia. L-Glutamine + H2O <=> L-Glutamate + Ammonia (R00256, EC 6.3.5.5). Catalysed by carbamoyl-phosphate synthase large subunit: carB; carbamoyl-phosphate synthase small subunit: carA.
- 2-Oxoglutarate => L-Glutamate. L-Alanine + 2-Oxoglutarate <=> Pyruvate + L-Glutamate (R00258, EC 2.6.1.2). Catalysed by alanine-synthesizing transaminase: SPy_1779.
